Metabolite Repair in an organism or community that the file does not name
Subsystem of SRR9205757.asm1 (Gibbons-Lab/2021_microbiome_course_data), a genome-scale metabolic model of an organism or community that the file does not name. It holds 8 reactions and 2 genes.
The model file names no subsystems; reactions are grouped by the subsystem or pathway that their identifiers have in BiGG, VMH, KEGG or MetaCyc, so a group may be only a fragment of its pathway.

reaction | equation | compartment | EC | gene rule | PMID
NADHHR: NADH hydratase | H2O + NADH → (R)-NADHX | cytosol | - | k141_111_91 (can also be spontaneous) | -
NADHXE: NADHX epimerase | Adenosine 5'-(3-{5-[(2S)-5-carbamoyl-2-hydroxy-3,4-dihydropyridin-1-yl]-5-deoxy-?-D-ribofuranosyl} dihydrogen diphosphate) ⇌ (R)-NADHX | cytosol | - | k141_282_62 | -
NADHHS: NADH hydratase | H2O + NADH → Adenosine 5'-(3-{5-[(2S)-5-carbamoyl-2-hydroxy-3,4-dihydropyridin-1-yl]-5-deoxy-?-D-ribofuranosyl} dihydrogen diphosphate) | cytosol | - | k141_111_91 (can also be spontaneous) | -
NADHXD: NADHX dehydratase | ADP + Adenosine 5'-(3-{5-[(2S)-5-carbamoyl-2-hydroxy-3,4-dihydropyridin-1-yl]-5-deoxy-?-D-ribofuranosyl} dihydrogen diphosphate) → AMP + H+ + NADH + Phosphate | cytosol | - | k141_282_62 | -
NADPHHR: NADPH hydratase | H2O + NADPH → (R)-NADPHX | cytosol | - | k141_111_91 (can also be spontaneous) | -
NADPHXE: NADPHX epimerase | (R)-NADPHX ⇌ (S)-NADPHX | cytosol | - | k141_282_62 | -
NADPHXD: NADPHX dehydratase | ADP + (S)-NADPHX → AMP + H+ + NADPH + Phosphate | cytosol | - | k141_282_62 | -
NADPHHS: NADPH hydratase | H2O + NADPH → (S)-NADPHX | cytosol | - | k141_111_91 (can also be spontaneous) | -